One subsystem of SRR9275400.asm1 (Gibbons-Lab/2021_microbiome_course_data), a genome-scale metabolic model of an organism or community that the file does not name: 5 reactions and 1 gene.
The model file names no subsystems; reactions are grouped by the subsystem or pathway that their identifiers have in BiGG, VMH, KEGG or MetaCyc, so a group may be only a fragment of its pathway.

1. Cadaverine aminotranferase
   1,5-Diaminopentane + 2-Oxoglutarate -> L-Glutamate + H2O + H+ + Piperideine  (cytosol)

2. 5-aminopentanoate:2-oxoglutarate aminotransferase, EC 2.6.1.48
   5-Aminopentanoate + 2-Oxoglutarate <-> L-Glutamate + 5-Oxopentanoate  (cytosol)
   Genes: k79_187_31

3. Glutarate-semialdehyde:NAD+ oxidoreductase, EC 1.2.1.20
   H2O + NAD+ + 5-Oxopentanoate <-> Glutarate + 2 H+ + NADH  (cytosol)

4. Glutarate hydroxylase
   2-Oxoglutarate + Glutarate + O2 -> (S)-2-Hydroxyglutarate + CO2 + Succinate  (cytosol)

5. Piperideine dehydrogenase, EC 1.5.1
   2 H2O + NAD+ + Piperideine -> 5-Aminopentanoate + H+ + NADH  (cytosol)

Subsystem: Lysine metabolism